Vitamin B2 metabolism in Enterococcus faecalis TR161
Subsystem of AGORA2 Enterococcus faecalis TR161, a genome-scale metabolic model of Enterococcus faecalis TR161, version 2.01. It holds 6 reactions and 6 genes.

1. Ferroxidase, EC 1.16.3.1
   4 Fe2+ + 4 H+ + O2 -> 4 Fe3+ + 2 H2O  (cytosol)
   Genes: WQ5_RS17840

2. GTP diphosphokinase, EC 2.7.6.5
   ATP + GTP -> AMP + Guanosine 3-diphosphate 5-triphosphate + H+  (cytosol)
   Genes: WQ5_RS11960 or WQ5_RS15050

3. 5-Nucleotidase (dTMP), EC 3.1.3.35, 3.1.3.5, 3.1.3.89
   H2O + NMN -> phosphate + N-Ribosylnicotinamide  (cytosol)
   Genes: WQ5_RS04460

4. pyrimidine phosphatase, EC 3.1.3.-
   5-Amino-6-(5-phosphoribitylamino)uracil + H2O -> 4-(1-D-Ribitylamino)-5-aminouracil + phosphate  (cytosol)
   Genes: 1169314.3.1028.peg

5. Riboflavin Kinase, EC 2.7.1.26
   ATP + Riboflavin -> ADP + FMN + H+  (cytosol)
   Genes: 1169314.3.1270_17_19.peg

6. FMN Adenylyltransferase, EC 2.7.7.2
   ATP + FMN + H+ -> FAD + Diphosphate  (cytosol)
   Genes: 1169314.3.1270_17_19.peg